Sulfur cycle - Brenneria goodwinii
KEGG pathway bgj01320
Organism: Brenneria goodwinii (Prokaryotes > Bacteria > Enterobacteria > Brenneria)
Genes are placed on KEGG's reference pathway by orthology. The organism may not use every step.
Only part of this genome's gene assignments is listed here.
Class: Pathway map

[Assimilatory sulfate reduction, sulfate => H2S (module M00176, complete in this genome)]
1) Sulfate => Adenylyl sulfate. ATP + Sulfate <=> Diphosphate + Adenylyl sulfate (R00529, EC 2.7.7.4). Catalysed by sulfate adenylyltransferase subunit 1: cysN (AWC36_00730); sulfate adenylyltransferase subunit 2: AWC36_00725.
2) Adenylyl sulfate => 3'-Phosphoadenylyl sulfate. ATP + Adenylyl sulfate <=> ADP + 3'-Phosphoadenylyl sulfate (R00509, EC 2.7.1.25). Catalysed by adenylylsulfate kinase: AWC36_00735.
3) 3'-Phosphoadenylyl sulfate => Sulfite. Thioredoxin + 3'-Phosphoadenylyl sulfate <=> Thioredoxin disulfide + Sulfite + Adenosine 3',5'-bisphosphate (R02021, EC 1.8.4.8). Catalysed by phosphoadenosine phosphosulfate reductase: AWC36_00715.
4) Sulfite => Hydrogen sulfide. Hydrogen sulfide + 3 NADP+ + 3 H2O <=> Sulfite + 3 NADPH + 3 H+ (R00858, EC 1.8.1.2). Catalysed by sulfite reductase (NADPH) flavoprotein alpha-component: cysJ (AWC36_00705), AWC36_07810; sulfite reductase (NADPH) hemoprotein beta-component: AWC36_00710.

[Further reactions]
  Hydrogen sulfide => L-Cysteine. O-Acetyl-L-serine + Hydrogen sulfide <=> L-Cysteine + Acetate (R00897, EC 2.5.1.47). Catalysed by cysteine synthase: AWC36_14170.
  Links Tetrathionate and Thiosulfate. Tetrathionate + 2 e- <=> 2 Thiosulfate (R10150). Catalysed by tetrathionate reductase subunit B: AWC36_10960.

[Modules complete in this genome]
  Cysteine biosynthesis, serine => cysteine (M00021)
  Assimilatory sulfate reduction, sulfate => H2S (M00176)
